molybdenum cofactor biosynthesis in Anaerotruncus colihominis DSM 17241
Subsystem of . (ModelSEED/MicrobiomeNotebooks), a genome-scale metabolic model of Anaerotruncus colihominis DSM 17241. It holds 4 reactions and 6 genes.
The model file names no subsystems; reactions are grouped by the subsystem or pathway that their identifiers have in BiGG, VMH, KEGG or MetaCyc, so a group may be only a fragment of its pathway.

- H2O [cytosol] + ATP [cytosol] + Molybdate [extracellular] -> ADP [cytosol] + Phosphate [cytosol] + H+ [cytosol] + Molybdate [cytosol]. ATP phosphohydrolase (molybdate-importing) (EC 3.6.3.29, 3.A.1.8.-), encoded by NOEGFN_15570.
- H+ + Molybdate + 5'-O-{[({[(5aR,8R,9aR)-2-amino-4-oxo-6-sulfanyl-7-sulfido-3,5,5a,8,9a,10-hexahydro-4H-pyrano[3,2-g]pteridin-8-yl]methoxy}phosphinato)oxy]phosphinato}adenosine -> H2O + AMP + Mo-molybdopterin in the cytosol. adenylyl-molybdopterin:molybdate molybdate transferase (AMP-forming) (EC 2.10.1.1), encoded by NOEGFN_03510 or NOEGFN_06130 or NOEGFN_11480.
- H2O + (8S)-3',8-cyclo-7,8-dihydroguanosine 5'-triphosphate <-> PPi + 8-amino-2,12,12-trihydroxy-4,4a,5a,6,9,10,11,11a,12,12a-decahydro-[1,3,2]dioxaphosphinino[4',5':5,6]pyrano[3,2-g]pteridine 2-oxide in the cytosol. [c0] (EC 4.6.1.17), encoded by NOEGFN_03505.
- PPi + Carboxyadenylated-MPT-synthases -> ATP + MPT-Synthases [c0] in the cytosol. adenylyltransferase and sulfurtransferase MOCS3 (EC 2.7.7.80), encoded by NOEGFN_16900.

Genes: NOEGFN_15570, NOEGFN_03505, NOEGFN_16900, NOEGFN_03510, NOEGFN_06130, NOEGFN_11480